Sulfur metabolism - Bifidobacterium longum subsp. longum GT15
KEGG pathway blz00920
Organism: Bifidobacterium longum subsp. longum GT15 (Prokaryotes > Bacteria > Actinomycetota > Bifidobacterium)
The steps and any description are KEGG's general ones. This genome's genes are matched to them by orthology.
Only part of this genome's gene assignments is listed here.
Class: Metabolism > Energy metabolism

[Reactions]
* O-Succinyl-L-homoserine + Hydrogen sulfide => Succinate + L-Homocysteine. O-Succinyl-L-homoserine + Hydrogen sulfide <=> L-Homocysteine + Succinate (R01288, EC 2.5.1.48). Catalysed by cystathionine gamma-synthase: BLGT_03095.
* L-Homoserine => O-Succinyl-L-homoserine. Succinyl-CoA + L-Homoserine <=> CoA + O-Succinyl-L-homoserine (R01777, EC 2.3.1.46). Catalysed by homoserine O-succinyltransferase/O-acetyltransferase: BLGT_01690.
